Metabolic pathways - Azotobacter vinelandii CA (part 4 of 9)
KEGG pathway avl01100
Organism: Azotobacter vinelandii CA (Prokaryotes > Bacteria > other Gammaproteobacteria > Azotobacter)
Projected from a reference pathway through KEGG orthologs, so not all of it need apply to this organism.

[Pentose phosphate pathway, non-oxidative phase, fructose-6P => ribose-5P (module M00007, complete in this genome)]
5. D-Ribulose 5-phosphate <=> D-Ribose 5-phosphate. D-Ribose 5-phosphate <=> D-Ribulose 5-phosphate (R01056, EC 5.3.1.6). Catalysed by ribose 5-phosphate isomerase A: rpiA-1 (AvCA_22160), rpiA-2 (AvCA_48280); ribose 5-phosphate isomerase B: rpiB (AvCA_22120).

[Coenzyme A biosynthesis, pantothenate => CoA (module M00120, complete in this genome)]
1. Pantothenate <=> D-4'-Phosphopantothenate. ATP + Pantothenate <=> ADP + D-4'-Phosphopantothenate (R03018, EC 2.7.1.33). Catalysed by type III pantothenate kinase: coaX (AvCA_06060).
2. D-4'-Phosphopantothenate <=> (R)-4'-Phosphopantothenoyl-L-cysteine. CTP + D-4'-Phosphopantothenate + L-Cysteine <=> CMP + Diphosphate + (R)-4'-Phosphopantothenoyl-L-cysteine (R04231, EC 6.3.2.5). Catalysed by phosphopantothenoylcysteine decarboxylase / phosphopantothenate---cysteine ligase: coaBC (AvCA_02930).
3. (R)-4'-Phosphopantothenoyl-L-cysteine <=> Pantetheine 4'-phosphate. (R)-4'-Phosphopantothenoyl-L-cysteine <=> Pantetheine 4'-phosphate + CO2 (R03269, EC 4.1.1.36). Catalysed by phosphopantothenoylcysteine decarboxylase / phosphopantothenate---cysteine ligase: coaBC.
4. Pantetheine 4'-phosphate <=> Dephospho-CoA. ATP + Pantetheine 4'-phosphate <=> Diphosphate + Dephospho-CoA (R03035, EC 2.7.7.3). Catalysed by pantetheine-phosphate adenylyltransferase: coaD (AvCA_03490).
5. Dephospho-CoA <=> CoA. ATP + Dephospho-CoA <=> ADP + CoA (R00130, EC 2.7.1.24). Catalysed by dephospho-CoA kinase: coaE (AvCA_12060).

[Biotin biosynthesis, pimeloyl-ACP/CoA => biotin (module M00123, complete in this genome)]
1. Pimeloyl-[acyl-carrier protein] <=> 8-Amino-7-oxononanoate. Pimeloyl-[acyl-carrier protein] + L-Alanine <=> 8-Amino-7-oxononanoate + Acyl-carrier protein + CO2 (R10124, EC 2.3.1.47). Catalysed by 8-amino-7-oxononanoate synthase: bioF (AvCA_05990).
2. New starting compound: Pimeloyl-CoA <=> 8-Amino-7-oxononanoate. Pimeloyl-CoA + L-Alanine <=> 8-Amino-7-oxononanoate + CoA + CO2 (R03210, EC 2.3.1.47). Catalysed by 8-amino-7-oxononanoate synthase: bioF.
3. 8-Amino-7-oxononanoate <=> 7,8-Diaminononanoate. S-Adenosyl-L-methionine + 8-Amino-7-oxononanoate <=> S-Adenosyl-4-methylthio-2-oxobutanoate + 7,8-Diaminononanoate (R03231, EC 2.6.1.62). Catalysed by adenosylmethionine---8-amino-7-oxononanoate aminotransferase: bioA (AvCA_03210).
4. 7,8-Diaminononanoate <=> Dethiobiotin. ATP + 7,8-Diaminononanoate + CO2 <=> ADP + Orthophosphate + Dethiobiotin (R03182, EC 6.3.3.3). Catalysed by dethiobiotin synthetase: bioD (AvCA_45930).
5. Dethiobiotin <=> Biotin. Dethiobiotin + Sulfur donor + 2 S-Adenosyl-L-methionine + 2 e- + 2 H+ <=> Biotin + 2 L-Methionine + 2 5'-Deoxyadenosine (R01078, EC 2.8.1.6). Catalysed by biotin synthase: bioB (AvCA_05980).

[Galactonate degradation, De Ley-Doudoroff pathway, galactonate => glycerate-3P (module M00552, complete in this genome)]
1. D-Galactonate <=> 2-Dehydro-3-deoxy-D-galactonate. D-Galactonate <=> 2-Dehydro-3-deoxy-D-galactonate + H2O (R03033, EC 4.2.1.6). Catalysed by galactonate dehydratase: galD (AvCA_51320).
2. 2-Dehydro-3-deoxy-D-galactonate <=> 2-Dehydro-3-deoxy-6-phospho-D-galactonate. ATP + 2-Dehydro-3-deoxy-D-galactonate <=> ADP + 2-Dehydro-3-deoxy-6-phospho-D-galactonate (R03387, EC 2.7.1.58). Catalysed by 2-dehydro-3-deoxygalactonokinase: dgoK (AvCA_51340).
3. 2-Dehydro-3-deoxy-6-phospho-D-galactonate <=> D-Glyceraldehyde 3-phosphate. 2-Dehydro-3-deoxy-6-phospho-D-galactonate <=> Pyruvate + D-Glyceraldehyde 3-phosphate (R01064, EC 4.1.2.21). Catalysed by 2-dehydro-3-deoxyphosphogalactonate aldolase: dgoA (AvCA_51330).
4. D-Glyceraldehyde 3-phosphate <=> 3-Phospho-D-glyceroyl phosphate. Reaction R01061 (gapB), as in step 6 of module M00001.
5. 3-Phospho-D-glyceroyl phosphate <=> 3-Phospho-D-glycerate. Reaction R01512 (pgk), as in step 7 of module M00001.

[Molybdenum cofactor biosynthesis, GTP => molybdenum cofactor (module M00880, complete in this genome)]
1. GTP <=> (8S)-3',8-Cyclo-7,8-dihydroguanosine 5'-triphosphate. GTP + S-Adenosyl-L-methionine + Reduced acceptor <=> (8S)-3',8-Cyclo-7,8-dihydroguanosine 5'-triphosphate + 5'-Deoxyadenosine + L-Methionine + Acceptor (R09394, EC 4.1.99.22). Catalysed by GTP 3',8-cyclase: moaA (AvCA_03850), moaA2 (AvCA_30330), AvCA_35520.
2. (8S)-3',8-Cyclo-7,8-dihydroguanosine 5'-triphosphate <=> Precursor Z. (8S)-3',8-Cyclo-7,8-dihydroguanosine 5'-triphosphate + H2O <=> Precursor Z + Diphosphate (R11372, EC 4.6.1.17). Catalysed by cyclic pyranopterin monophosphate synthase: moaC (AvCA_11260).
3. Precursor Z <=> Molybdopterin. Precursor Z + 2 Thiocarboxy-[sulfur-carrier protein] <=> Molybdopterin + 2 Sulfur-carrier protein (R09395, EC 2.8.1.12). Catalysed by molybdopterin synthase catalytic subunit: moaE (AvCA_11280).
4. Molybdopterin <=> Adenylated molybdopterin. ATP + Molybdopterin <=> Diphosphate + Adenylated molybdopterin (R09726, EC 2.7.7.75). Catalysed by molybdopterin adenylyltransferase: moaB (AvCA_14120).
5. Adenylated molybdopterin <=> Molybdoenzyme molybdenum cofactor. Adenylated molybdopterin + Molybdate <=> Molybdoenzyme molybdenum cofactor + AMP + H2O (R09735, EC 2.10.1.1). Catalysed by molybdopterin molybdotransferase: moeA (AvCA_14130).

[Adenine ribonucleotide biosynthesis, IMP => ADP,ATP (module M00049, complete in this genome)]
1. IMP <=> N6-(1,2-Dicarboxyethyl)-AMP. GTP + IMP + L-Aspartate <=> GDP + Orthophosphate + N6-(1,2-Dicarboxyethyl)-AMP (R01135, EC 6.3.4.4). Catalysed by adenylosuccinate synthase: purA (AvCA_07600).
2. N6-(1,2-Dicarboxyethyl)-AMP <=> AMP. N6-(1,2-Dicarboxyethyl)-AMP <=> Fumarate + AMP (R01083, EC 4.3.2.2). Catalysed by adenylosuccinate lyase: purB.
3. AMP <=> ADP. ATP + AMP <=> 2 ADP (R00127, EC 2.7.4.3). Catalysed by adenylate kinase: adk (AvCA_39280).
4. ADP <=> ATP. ATP + NDP <=> ADP + Nucleoside triphosphate (R00331, EC 2.7.4.6). Catalysed by nucleoside-diphosphate kinase: ndk.

[CMP-KDO biosynthesis, ribulose-5P => CMP-KDO (module M00063, complete in this genome)]
1. D-Ribulose 5-phosphate <=> D-Arabinose 5-phosphate. D-Arabinose 5-phosphate <=> D-Ribulose 5-phosphate (R01530, EC 5.3.1.13). Catalysed by arabinose-5-phosphate isomerase: kpsF (AvCA_12840).
2. D-Arabinose 5-phosphate <=> 3-Deoxy-D-manno-octulosonate 8-phosphate. 3-Deoxy-D-manno-octulosonate 8-phosphate + Orthophosphate <=> Phosphoenolpyruvate + D-Arabinose 5-phosphate + H2O (R03254, EC 2.5.1.55). Catalysed by 2-dehydro-3-deoxyphosphooctonate aldolase (KDO 8-P synthase): kdsA (AvCA_24680), kdsA2 (AvCA_38800).
3. 3-Deoxy-D-manno-octulosonate 8-phosphate <=> 3-Deoxy-D-manno-octulosonate. 3-Deoxy-D-manno-octulosonate 8-phosphate + H2O <=> 3-Deoxy-D-manno-octulosonate + Orthophosphate (R03350, EC 3.1.3.45). Catalysed by 3-deoxy-D-manno-octulosonate 8-phosphate phosphatase (KDO 8-P phosphatase): AvCA_12830.
4. 3-Deoxy-D-manno-octulosonate <=> CMP-3-deoxy-D-manno-octulosonate. CTP + 3-Deoxy-D-manno-octulosonate <=> Diphosphate + CMP-3-deoxy-D-manno-octulosonate (R03351, EC 2.7.7.38). Catalysed by 3-deoxy-manno-octulosonate cytidylyltransferase (CMP-KDO synthetase): kdsB (AvCA_14780).

[Entner-Doudoroff pathway, glucose-6P => glyceraldehyde-3P + pyruvate (module M00008, complete in this genome)]
1. beta-D-Glucose 6-phosphate <=> D-Glucono-1,5-lactone 6-phosphate. beta-D-Glucose 6-phosphate + NADP+ <=> D-Glucono-1,5-lactone 6-phosphate + NADPH + H+ (R02736, EC 1.1.1.363, 1.1.1.49). Catalysed by glucose-6-phosphate 1-dehydrogenase: zwf-4 (AvCA_02020), zwf-3 (AvCA_16620), zwf-2 (AvCA_17630), zwf-1 (AvCA_27260).
2. D-Glucono-1,5-lactone 6-phosphate <=> 6-Phospho-D-gluconate. D-Glucono-1,5-lactone 6-phosphate + H2O <=> 6-Phospho-D-gluconate (R02035, EC 3.1.1.31). Catalysed by 6-phosphogluconolactonase: pgl-1 (AvCA_15710), pgl-2 (AvCA_17640); 6-phosphogluconolactonase: ybhE (AvCA_27450).
3. 6-Phospho-D-gluconate <=> 2-Dehydro-3-deoxy-6-phospho-D-gluconate. 6-Phospho-D-gluconate <=> 2-Dehydro-3-deoxy-6-phospho-D-gluconate + H2O (R02036, EC 4.2.1.12). Catalysed by phosphogluconate dehydratase: edd-1 (AvCA_15680), edd-2 (AvCA_27280).
4. 2-Dehydro-3-deoxy-6-phospho-D-gluconate <=> D-Glyceraldehyde 3-phosphate + Pyruvate (R05605, EC 4.1.2.14). Catalysed by 2-dehydro-3-deoxyphosphogluconate aldolase / (4S)-4-hydroxy-2-oxoglutarate aldolase: eda-2 (AvCA_15720), eda-1 (AvCA_27250), AvCA_34340.

[Assimilatory sulfate reduction, sulfate => H2S (module M00176, complete in this genome)]
1. Sulfate <=> Adenylyl sulfate. ATP + Sulfate <=> Diphosphate + Adenylyl sulfate (R00529, EC 2.7.7.4). Catalysed by bifunctional enzyme CysN/CysC: cysN (AvCA_12980); sulfate adenylyltransferase subunit 2: cysD (AvCA_12970).
2. Adenylyl sulfate <=> 3'-Phosphoadenylyl sulfate. ATP + Adenylyl sulfate <=> ADP + 3'-Phosphoadenylyl sulfate (R00509, EC 2.7.1.25). Catalysed by adenylylsulfate kinase: cysC2 (AvCA_00500), cysC1 (AvCA_16180), AvCA_24694; bifunctional enzyme CysN/CysC: cysN.
3. 3'-Phosphoadenylyl sulfate <=> Sulfite. Thioredoxin + 3'-Phosphoadenylyl sulfate <=> Thioredoxin disulfide + Sulfite + Adenosine 3',5'-bisphosphate (R02021, EC 1.8.4.8). Catalysed by phosphoadenosine phosphosulfate reductase: cysH (AvCA_23150).
4. Sulfite <=> Hydrogen sulfide. Hydrogen sulfide + 3 NADP+ + 3 H2O <=> Sulfite + 3 NADPH + 3 H+ (R00858, EC 1.8.1.2). Catalysed by sulfite reductase (NADPH) flavoprotein alpha-component: AvCA_12370, AvCA_12440; sulfite reductase (NADPH) hemoprotein beta-component: cysI (AvCA_27520).

[Glycine cleavage system (module M00621, complete in this genome)]
1. Glycine + Lipoylprotein <=> [Protein]-S8-aminomethyldihydrolipoyllysine + CO2 (R03425, EC 1.4.4.2). Catalysed by glycine cleavage system P protein (glycine dehydrogenase): gcvP2 (AvCA_26020), gcvP1 (AvCA_47260).
2. [Protein]-S8-aminomethyldihydrolipoyllysine + Tetrahydrofolate <=> Dihydrolipoylprotein + 5,10-Methylenetetrahydrofolate + Ammonia (R04125, EC 2.1.2.10). Catalysed by glycine cleavage system T protein (aminomethyltransferase): gcvT3 (AvCA_26050), gcvT2 (AvCA_31840), gcvT (AvCA_47280).
3. Dihydrolipoylprotein <=> Lipoylprotein. Dihydrolipoylprotein + NAD+ <=> Lipoylprotein + NADH + H+ (R03815, EC 1.8.1.4). Catalysed by dihydrolipoyl dehydrogenase: lpdA.
4. From the substrate of step 2: Glycine + Tetrahydrofolate <=> Ammonia + 5,10-Methylenetetrahydrofolate. Glycine + Tetrahydrofolate + NAD+ <=> 5,10-Methylenetetrahydrofolate + Ammonia + CO2 + NADH + H+ (R01221, EC 1.4.1.27). Catalysed by glycine cleavage system P protein (glycine dehydrogenase): gcvP2, gcvP1; dihydrolipoyl dehydrogenase: lpdA; glycine cleavage system T protein (aminomethyltransferase): gcvT3, gcvT2, gcvT; glycine cleavage system H protein: gcvH (AvCA_47270).

[Leucine biosynthesis, 2-oxoisovalerate => 2-oxoisocaproate (module M00432, complete in this genome)]
1. 3-Methyl-2-oxobutanoic acid + Acetyl-CoA <=> alpha-Isopropylmalate. alpha-Isopropylmalate + CoA <=> Acetyl-CoA + 3-Methyl-2-oxobutanoic acid + H2O (R01213, EC 2.3.3.13). Catalysed by 2-isopropylmalate synthase: AvCA_40120, leuA (AvCA_42440).
2. alpha-Isopropylmalate => (2R,3S)-3-Isopropylmalate. alpha-Isopropylmalate <=> 2-Isopropylmaleate + H2O (R03968, EC 4.2.1.33). Catalysed by 3-isopropylmalate/(R)-2-methylmalate dehydratase large subunit: leuC2 (AvCA_09810), leuC (AvCA_34280); 3-isopropylmalate/(R)-2-methylmalate dehydratase small subunit: leuD2 (AvCA_09800), leuD (AvCA_34270). Then: (2R,3S)-3-Isopropylmalate <=> 2-Isopropylmaleate + H2O (R04001, EC 4.2.1.33). Catalysed by 3-isopropylmalate/(R)-2-methylmalate dehydratase large subunit: leuC2, leuC; 3-isopropylmalate/(R)-2-methylmalate dehydratase small subunit: leuD2, leuD.
3. (2R,3S)-3-Isopropylmalate <=> 4-Methyl-2-oxopentanoate. (2R,3S)-3-Isopropylmalate + NAD+ <=> (2S)-2-Isopropyl-3-oxosuccinate + NADH + H+ (R04426, EC 1.1.1.85). Catalysed by 3-isopropylmalate dehydrogenase: leuB (AvCA_34260). Then: 4-Methyl-2-oxopentanoate + CO2 <=> (2S)-2-Isopropyl-3-oxosuccinate (R01652). Non-enzymatic.

[Fatty acid biosynthesis, initiation (module M00082, complete in this genome)]
1. Acetyl-CoA <=> Malonyl-CoA. ATP + Acetyl-CoA + HCO3- <=> ADP + Orthophosphate + Malonyl-CoA (R00742, EC 6.4.1.2). Catalysed by acetyl-CoA carboxylase, biotin carboxylase subunit: accC (AvCA_06950); acetyl-CoA carboxylase carboxyl transferase subunit alpha: accA (AvCA_38830); acetyl-CoA carboxylase carboxyl transferase subunit beta: accD (AvCA_34190); acetyl-CoA carboxylase biotin carboxyl carrier protein: accB (AvCA_06960).
2. Malonyl-CoA <=> Malonyl-[acyl-carrier protein]. Malonyl-CoA + Acyl-carrier protein <=> CoA + Malonyl-[acyl-carrier protein] (R01626, EC 2.3.1.39). Catalysed by [acyl-carrier-protein] S-malonyltransferase: fabD (AvCA_14910).
3. From the substrate of step 1: Acetyl-CoA <=> Acetyl-[acyl-carrier protein]. Reaction R01624. No gene is listed for this step.
4. Acetyl-[acyl-carrier protein] + Malonyl-[acyl-carrier protein] <=> Acetoacetyl-[acp]. Reaction R04355 (fabB, fabF), as in step 1 of module M00083.
* Alternative to steps 3-4: Acetyl-CoA + Malonyl-[acyl-carrier protein] <=> Acetoacetyl-[acp]. Acetyl-CoA + Malonyl-[acyl-carrier protein] <=> Acetoacetyl-[acp] + CoA + CO2 (R10707, EC 2.3.1.180). Catalysed by acetoacetyl-[acyl-carrier protein] synthase: AvCA_05510.

[dTDP-L-Rha biosynthesis, Glc-1P => dTDP-L-Rha (module M00793, complete in this genome)]
1. D-Glucose 1-phosphate <=> dTDP-glucose. dTTP + D-Glucose 1-phosphate <=> Diphosphate + dTDP-glucose (R02328, EC 2.7.7.24). Catalysed by glucose-1-phosphate thymidylyltransferase: rfbA (AvCA_15940).
2. dTDP-glucose <=> dTDP-4-oxo-6-deoxy-D-glucose. dTDP-glucose <=> dTDP-4-oxo-6-deoxy-D-glucose + H2O (R06513, EC 4.2.1.46). Catalysed by dTDP-glucose 4,6-dehydratase: rfbB (AvCA_15920).
3. dTDP-4-oxo-6-deoxy-D-glucose <=> dTDP-4-dehydro-beta-L-rhamnose (R06514, EC 5.1.3.13). Catalysed by dTDP-4-dehydrorhamnose 3,5-epimerase: rfbC (AvCA_15950), rfbC2 (AvCA_27760).
4. dTDP-4-dehydro-beta-L-rhamnose <=> dTDP-L-rhamnose. dTDP-L-rhamnose + NADP+ <=> dTDP-4-dehydro-beta-L-rhamnose + NADPH + H+ (R02777, EC 1.1.1.133). Catalysed by dTDP-4-dehydrorhamnose reductase: AvCA_06570, rfbD (AvCA_15930).

[Lipoic acid biosynthesis, plants and bacteria, octanoyl-ACP => dihydrolipoyl-E2/H (module M00881, complete in this genome)]
1. Octanoyl-[acp] <=> [Lipoyl-carrier protein E2]-N6-octanoyl-L-lysine. Octanoyl-[acp] + Lipoyl-carrier protein E2 <=> [Lipoyl-carrier protein E2]-N6-octanoyl-L-lysine + Acyl-carrier protein (R12427, EC 2.3.1.181). Catalysed by lipoyl(octanoyl) transferase: lipB (AvCA_08450).
2. [Lipoyl-carrier protein E2]-N6-octanoyl-L-lysine <=> Enzyme N6-(dihydrolipoyl)lysine. [Lipoyl-carrier protein E2]-N6-octanoyl-L-lysine + [Fe-S] cluster scaffold protein carrying a [4Fe-4S]2+ cluster + 2 S-Adenosyl-L-methionine + 2 Reduced [2Fe-2S] ferredoxin + 8 H+ <=> Enzyme N6-(dihydrolipoyl)lysine + [Fe-S] cluster scaffold protein + 2 Hydrogen sulfide + 4 Fe2+ + 2 L-Methionine + 2 5'-Deoxyadenosine + 2 Oxidized [2Fe-2S] ferredoxin (R12423, EC 2.8.1.8). Catalysed by lipoyl synthase: lipA (AvCA_08460).
3. From the substrate of step 1: Octanoyl-[acp] <=> [Glycine cleavage system H]-N6-octanoyl-L-lysine. Octanoyl-[acp] + Glycine cleavage system H <=> [Glycine cleavage system H]-N6-octanoyl-L-lysine + Acyl-carrier protein (R12428, EC 2.3.1.181). Catalysed by lipoyl(octanoyl) transferase: lipB.
4. [Glycine cleavage system H]-N6-octanoyl-L-lysine <=> Dihydrolipoylprotein. [Glycine cleavage system H]-N6-octanoyl-L-lysine + [Fe-S] cluster scaffold protein carrying a [4Fe-4S]2+ cluster + 2 S-Adenosyl-L-methionine + 2 Reduced [2Fe-2S] ferredoxin + 8 H+ <=> Dihydrolipoylprotein + [Fe-S] cluster scaffold protein + 2 Hydrogen sulfide + 4 Fe2+ + 2 L-Methionine + 2 5'-Deoxyadenosine + 2 Oxidized [2Fe-2S] ferredoxin (R12424, EC 2.8.1.8). Catalysed by lipoyl synthase: lipA.

[Guanine ribonucleotide degradation, GMP => Urate (module M00959, complete in this genome)]
1. GMP <=> Guanosine. GMP + H2O <=> Guanosine + Orthophosphate (R01227, EC 3.1.3.5, 3.1.3.-). Catalysed by 5'-nucleotidase: AvCA_00130; 5'/3'-nucleotidase: surE; GMP/IMP 5'-nucleotidase: AvCA_05480.
2. Guanosine <=> Guanine. Guanosine + Orthophosphate <=> Guanine + alpha-D-Ribose 1-phosphate (R02147, EC 2.4.2.1). Catalysed by purine-nucleoside/S-methyl-5'-thioadenosine phosphorylase / adenosine deaminase: AvCA_11950; purine/pyrimidine-nucleoside phosphorylase: AvCA_29860.
3. Guanine <=> Xanthine. Guanine + H2O <=> Xanthine + Ammonia (R01676, EC 3.5.4.3). Catalysed by guanine deaminase: AvCA_22260.
4. Xanthine <=> Urate. Reaction R02103 (xdhA, xdhB), as in step 7 of module M00958.

[UDP-GalNAcA biosynthesis, UDP-GlcNAc => UDP-GalNAcA (module M01036, complete in this genome)]
1. UDP-N-acetyl-alpha-D-glucosamine <=> UDP-N-acetyl-2-amino-2-deoxy-D-glucuronate. UDP-N-acetyl-alpha-D-glucosamine + 2 NAD+ + H2O <=> UDP-N-acetyl-2-amino-2-deoxy-D-glucuronate + 2 NADH + 2 H+ (R00421, EC 1.1.1.136). Catalysed by UDP-N-acetyl-D-glucosamine/UDP-N-acetyl-D-galactosamine dehydrogenase: wbpO (AvCA_29910).
2. UDP-N-acetyl-2-amino-2-deoxy-D-glucuronate <=> UDP-N-acetyl-D-galactosaminuronic acid (R08706, EC 5.1.3.45). Catalysed by UDP-N-acetylglucosamine/UDP-N-acetyl-alpha-D-glucosaminouronate 4-epimerase: wbpP (AvCA_29920).
3. From the substrate of step 1: UDP-N-acetyl-alpha-D-glucosamine <=> UDP-N-acetyl-D-galactosamine (R00418, EC 5.1.3.7). Catalysed by UDP-N-acetylglucosamine/UDP-N-acetyl-alpha-D-glucosaminouronate 4-epimerase: wbpP.
4. UDP-N-acetyl-D-galactosamine <=> UDP-N-acetyl-D-galactosaminuronic acid. UDP-N-acetyl-D-galactosamine + 2 NAD+ + H2O <=> UDP-N-acetyl-D-galactosaminuronic acid + 2 NADH + 2 H+ (R06894, EC 1.1.1.-). Catalysed by UDP-N-acetyl-D-glucosamine/UDP-N-acetyl-D-galactosamine dehydrogenase: wbpO.

[UDP-MurNAc biosynthesis, anhMurNAc => UDP-MurNAc (module M00996, complete in this genome)]
1. 1,6-Anhydro-N-acetyl-beta-muramate <=> N-Acetylmuramic acid 6-phosphate. ATP + 1,6-Anhydro-N-acetyl-beta-muramate + H2O <=> ADP + N-Acetylmuramic acid 6-phosphate (R12755, EC 2.7.1.170). Catalysed by anhydro-N-acetylmuramic acid kinase: anmK (AvCA_46010).
2. N-Acetylmuramic acid 6-phosphate <=> N-Acetylmuramate. N-Acetylmuramic acid 6-phosphate + H2O <=> N-Acetylmuramate + Orthophosphate (R11785, EC 3.1.3.105). Catalysed by N-acetyl-D-muramate 6-phosphate phosphatase: gph (AvCA_15750).
3. N-Acetylmuramate <=> N-Acetylmuramic acid alpha-1-phosphate. N-Acetylmuramate + ATP <=> N-Acetylmuramic acid alpha-1-phosphate + ADP (R11024, EC 2.7.1.221). Catalysed by N-acetylmuramate 1-kinase: AvCA_46790.
4. N-Acetylmuramic acid alpha-1-phosphate <=> UDP-N-acetylmuramate. N-Acetylmuramic acid alpha-1-phosphate + UTP <=> UDP-N-acetylmuramate + Diphosphate (R11025, EC 2.7.7.99). Catalysed by N-acetyl-alpha-D-muramate 1-phosphate uridylyltransferase: AvCA_46780.

[Serine biosynthesis, glycerate-3P => serine (module M00020, complete in this genome)]
1. 3-Phospho-D-glycerate <=> 3-Phosphonooxypyruvate. 3-Phospho-D-glycerate + NAD+ <=> 3-Phosphonooxypyruvate + NADH + H+ (R01513, EC 1.1.1.95). Catalysed by D-3-phosphoglycerate dehydrogenase / 2-oxoglutarate reductase: AvCA_39750, serA (AvCA_48330).
2. 3-Phosphonooxypyruvate <=> O-Phospho-L-serine. O-Phospho-L-serine + 2-Oxoglutarate <=> 3-Phosphonooxypyruvate + L-Glutamate (R04173, EC 2.6.1.52). Catalysed by phosphoserine aminotransferase: serC.
3. O-Phospho-L-serine <=> L-Serine. O-Phospho-L-serine + H2O <=> L-Serine + Orthophosphate (R00582, EC 3.1.3.3). Catalysed by phosphoserine phosphatase: serB (AvCA_07410).

[Phenylalanine biosynthesis, chorismate => phenylpyruvate => phenylalanine (module M00024, complete in this genome)]
1. Chorismate <=> Prephenate (R01715, EC 5.4.99.5). Catalysed by chorismate mutase / prephenate dehydratase: pheA (AvCA_15830).
2. Prephenate <=> Phenylpyruvate. Prephenate <=> Phenylpyruvate + H2O + CO2 (R01373, EC 4.2.1.51). Catalysed by chorismate mutase / prephenate dehydratase: pheA.
3. Phenylpyruvate <=> L-Phenylalanine. L-Phenylalanine + 2-Oxoglutarate <=> Phenylpyruvate + L-Glutamate (R00694, EC 2.6.1.1, 2.6.1.57, 2.6.1.9). Catalysed by aspartate aminotransferase: AvCA_21440; histidinol-phosphate aminotransferase: hisC, hisC2; aromatic-amino-acid transaminase: tyrB.

[C10-C20 isoprenoid biosynthesis, bacteria (module M00364, complete in this genome)]
1. Dimethylallyl diphosphate + Isopentenyl diphosphate <=> Geranyl diphosphate. Dimethylallyl diphosphate + Isopentenyl diphosphate <=> Diphosphate + Geranyl diphosphate (R01658, EC 2.5.1.1). Catalysed by geranylgeranyl diphosphate synthase, type II: ispA-1 (AvCA_07880), ispA-2 (AvCA_20600).
2. Geranyl diphosphate + Isopentenyl diphosphate <=> trans,trans-Farnesyl diphosphate. Geranyl diphosphate + Isopentenyl diphosphate <=> Diphosphate + trans,trans-Farnesyl diphosphate (R02003, EC 2.5.1.10). Catalysed by geranylgeranyl diphosphate synthase, type II: ispA-1, ispA-2.
3. trans,trans-Farnesyl diphosphate + Isopentenyl diphosphate <=> Geranylgeranyl diphosphate. trans,trans-Farnesyl diphosphate + Isopentenyl diphosphate <=> Diphosphate + Geranylgeranyl diphosphate (R02061, EC 2.5.1.29). Catalysed by geranylgeranyl diphosphate synthase, type II: ispA-1, ispA-2.

[Tyrosine biosynthesis, chorismate => arogenate => tyrosine (module M00040, complete in this genome)]
1. Chorismate <=> Prephenate. Reaction R01715 (pheA), as in step 1 of module M00024.
2. Prephenate <=> L-Arogenate. Oxaloacetate + L-Arogenate <=> L-Aspartate + Prephenate (R01731, EC 2.6.1.57). Catalysed by aromatic-amino-acid transaminase: tyrB.
3. L-Arogenate <=> L-Tyrosine. L-Arogenate + NAD+ <=> L-Tyrosine + CO2 + NADH + H+ (R00732, EC 1.3.1.43). Catalysed by cyclohexadieny/prephenate dehydrogenase / 3-phosphoshikimate 1-carboxyvinyltransferase: aroA (AvCA_15850).

[Proline biosynthesis, glutamate => proline (module M00015, complete in this genome)]
1. L-Glutamate <=> L-Glutamyl 5-phosphate. ATP + L-Glutamate <=> ADP + L-Glutamyl 5-phosphate (R00239, EC 2.7.2.11). Catalysed by glutamate 5-kinase: proB (AvCA_40760).
2. L-Glutamyl 5-phosphate <=> L-Glutamate 5-semialdehyde. L-Glutamate 5-semialdehyde + Orthophosphate + NADP+ <=> L-Glutamyl 5-phosphate + NADPH + H+ (R03313, EC 1.2.1.41). Catalysed by glutamate-5-semialdehyde dehydrogenase: proA (AvCA_08350).
3. L-Glutamate 5-semialdehyde <=> (S)-1-Pyrroline-5-carboxylate. L-Glutamate 5-semialdehyde <=> (S)-1-Pyrroline-5-carboxylate + H2O (R03314). Non-enzymatic.
4. (S)-1-Pyrroline-5-carboxylate <=> L-Proline. L-Proline + NADP+ <=> (S)-1-Pyrroline-5-carboxylate + NADPH + H+ (R01251, EC 1.5.1.2). Catalysed by pyrroline-5-carboxylate reductase: proC (AvCA_03070).

[UDP-Glc biosynthesis, Glc => UDP-Glc (module M00549, complete in this genome)]
1. alpha-D-Glucose <=> alpha-D-Glucose 6-phosphate. Reaction R01786 (glk, glk2), as in step 1 of module M00001.
2. alpha-D-Glucose 6-phosphate <=> D-Glucose 1-phosphate. D-Glucose 1-phosphate <=> alpha-D-Glucose 6-phosphate (R00959, EC 5.4.2.2). Catalysed by phosphomannomutase / phosphoglucomutase: algC (AvCA_02910).
3. D-Glucose 1-phosphate <=> UDP-glucose. UTP + D-Glucose 1-phosphate <=> Diphosphate + UDP-glucose (R00289, EC 2.7.7.9). Catalysed by UTP--glucose-1-phosphate uridylyltransferase: galU (AvCA_24990).

[Assimilatory nitrate reduction, nitrate => ammonia (module M00531, complete in this genome)]
1. Nitrate <=> Nitrite. Nitrite + Acceptor + H2O <=> Nitrate + Reduced acceptor (R00798, EC 1.7.99.-). Catalysed by assimilatory nitrate reductase catalytic subunit: nasB (AvCA_23350).
2. Nitrite <=> Ammonia. Ammonia + 3 NAD+ + 2 H2O <=> Nitrite + 3 NADH + 3 H+ (R00787, EC 1.7.1.4). Catalysed by nitrite reductase [NAD(P)H] small subunit: AvCA_23360; nitrite reductase [NAD(P)H] large subunit: nasA (AvCA_23370). Alternatively: Ammonia + 3 NADP+ + 2 H2O <=> Nitrite + 3 NADPH + 3 H+ (R00789, EC 1.7.1.4). Catalysed by nitrite reductase [NAD(P)H] small subunit: AvCA_23360; nitrite reductase [NAD(P)H] large subunit: nasA.

[Phosphatidylethanolamine (PE) biosynthesis, PA => PS => PE (module M00093, complete in this genome)]
1. Phosphatidate <=> CDP-diacylglycerol. CTP + Phosphatidate <=> Diphosphate + CDP-diacylglycerol (R01799, EC 2.7.7.41). Catalysed by phosphatidate cytidylyltransferase: AvCA_06040, csdA (AvCA_38940).
2. CDP-diacylglycerol <=> Phosphatidylserine. CDP-diacylglycerol + L-Serine <=> CMP + Phosphatidylserine (R01800, EC 2.7.8.8). Catalysed by CDP-diacylglycerol---serine O-phosphatidyltransferase: pssA (AvCA_42490).
3. Phosphatidylserine <=> Phosphatidylethanolamine. Phosphatidylserine <=> Phosphatidylethanolamine + CO2 (R02055, EC 4.1.1.65). Catalysed by phosphatidylserine decarboxylase: psd (AvCA_07440).

[Arginine biosynthesis, ornithine => arginine (module M00844, complete in this genome)]
1. Carbamoyl phosphate + L-Ornithine <=> L-Citrulline. Carbamoyl phosphate + L-Ornithine <=> Orthophosphate + L-Citrulline (R01398, EC 2.1.3.3). Catalysed by ornithine carbamoyltransferase: argF (AvCA_14030).
2. L-Citrulline + L-Aspartate <=> N-(L-Arginino)succinate. ATP + L-Citrulline + L-Aspartate <=> AMP + Diphosphate + N-(L-Arginino)succinate (R01954, EC 6.3.4.5). Catalysed by argininosuccinate synthase: argG (AvCA_14080).
3. N-(L-Arginino)succinate <=> L-Arginine + Fumarate. N-(L-Arginino)succinate <=> Fumarate + L-Arginine (R01086, EC 4.3.2.1). Catalysed by argininosuccinate lyase: argH (AvCA_47620), AvCA_49320.

[GDP-Man biosynthesis, Fru-6P => GDP-Man (module M01000, complete in this genome)]
1. D-Fructose 6-phosphate <=> D-Mannose 6-phosphate. D-Mannose 6-phosphate <=> D-Fructose 6-phosphate (R00772, EC 5.3.1.8). Catalysed by mannose-1-phosphate guanylyltransferase / mannose-6-phosphate isomerase: algA (AvCA_10860).
2. D-Mannose 6-phosphate <=> D-Mannose 1-phosphate (R01818, EC 5.4.2.8). Catalysed by phosphomannomutase / phosphoglucomutase: algC.
3. D-Mannose 1-phosphate <=> GDP-mannose. GTP + D-Mannose 1-phosphate <=> Diphosphate + GDP-mannose (R00885, EC 2.7.7.13). Catalysed by mannose-1-phosphate guanylyltransferase / mannose-6-phosphate isomerase: algA.

[Cysteine biosynthesis, serine => cysteine (module M00021, complete in this genome)]
1. L-Serine <=> O-Acetyl-L-serine. L-Serine + Acetyl-CoA <=> O-Acetyl-L-serine + CoA (R00586, EC 2.3.1.30). Catalysed by serine O-acetyltransferase: cysE1nif (AvCA_01650), cysE3 (AvCA_20980), cysE2 (AvCA_40420).
2. O-Acetyl-L-serine + Hydrogen sulfide <=> L-Cysteine. O-Acetyl-L-serine + Hydrogen sulfide <=> L-Cysteine + Acetate (R00897, EC 2.5.1.47). Catalysed by cysteine synthase: cysK (AvCA_32850).

[Glutathione biosynthesis, glutamate => glutathione (module M00118, complete in this genome)]
1. L-Glutamate <=> gamma-L-Glutamyl-L-cysteine. ATP + L-Glutamate + L-Cysteine <=> ADP + Orthophosphate + gamma-L-Glutamyl-L-cysteine (R00894, EC 6.3.2.2). Catalysed by glutamate---cysteine ligase: gshA (AvCA_05020).
2. gamma-L-Glutamyl-L-cysteine <=> Glutathione. ATP + gamma-L-Glutamyl-L-cysteine + Glycine <=> ADP + Orthophosphate + Glutathione (R00497, EC 6.3.2.3). Catalysed by glutathione synthase: gshB (AvCA_03170).

[Benzene degradation, benzene => catechol (module M00548, complete in this genome)]
1. Benzene <=> Phenol. Benzene + Oxygen + NADH + H+ <=> Phenol + NAD+ + H2O (R10042, EC 1.14.13.244). Catalysed by phenol/toluene 2-monooxygenase (NADH) P3/A3: dmpN (AvCA_08830), lapN (AvCA_30730); phenol/toluene 2-monooxygenase (NADH) P1/A1: dpmL (AvCA_08850), lapL (AvCA_30750); phenol/toluene 2-monooxygenase (NADH) P2/A2: dmpM (AvCA_08840), lapM (AvCA_30740); phenol/toluene 2-monooxygenase (NADH) P4/A4: dmpO (AvCA_08820), lapO (AvCA_30720); phenol/toluene 2-monooxygenase (NADH) P5/A5: dmpP (AvCA_08810), lapP (AvCA_30710); phenol/toluene 2-monooxygenase (NADH) P0/A0: dmpK (AvCA_08860), lapK (AvCA_30760).
2. Phenol <=> Catechol. Phenol + Oxygen + NADH + H+ <=> Catechol + NAD+ + H2O (R10043, EC 1.14.13.244). Catalysed by phenol/toluene 2-monooxygenase (NADH) P3/A3: dmpN, lapN; phenol/toluene 2-monooxygenase (NADH) P1/A1: dpmL, lapL; phenol/toluene 2-monooxygenase (NADH) P2/A2: dmpM, lapM; phenol/toluene 2-monooxygenase (NADH) P4/A4: dmpO, lapO; phenol/toluene 2-monooxygenase (NADH) P5/A5: dmpP, lapP; phenol/toluene 2-monooxygenase (NADH) P0/A0: dmpK, lapK.

[Phosphate acetyltransferase-acetate kinase pathway, acetyl-CoA => acetate (module M00579, complete in this genome)]
1. Acetyl-CoA <=> Acetyl phosphate. Acetyl-CoA + Orthophosphate <=> CoA + Acetyl phosphate (R00230, EC 2.3.1.8). Catalysed by phosphate acetyltransferase: pta-3 (AvCA_44020); phosphate acetyltransferase: pta-1 (AvCA_34550), pta-2 (AvCA_41130).
2. Acetyl phosphate <=> Acetate. ATP + Acetate <=> ADP + Acetyl phosphate (R00315, EC 2.7.2.1). Catalysed by acetate kinase: ackA-1 (AvCA_34560), ackA-2 (AvCA_41120), ackA-3 (AvCA_44030).

[CAM (Crassulacean acid metabolism), light (module M00169, complete in this genome)]
1. (S)-Malate <=> Pyruvate + CO2. (S)-Malate + NADP+ <=> Pyruvate + CO2 + NADPH + H+ (R00216, EC 1.1.1.40). Catalysed by malate dehydrogenase (oxaloacetate-decarboxylating)(NADP+): maeB2 (AvCA_43250), maeB (AvCA_45330).
2. Pyruvate <=> Phosphoenolpyruvate. ATP + Pyruvate + Orthophosphate <=> AMP + Phosphoenolpyruvate + Diphosphate (R00206, EC 2.7.9.1). Catalysed by pyruvate, orthophosphate dikinase: ppdK (AvCA_17850).

[Proline degradation, proline => glutamate (module M00970, complete in this genome)]
1. L-Proline <=> (S)-1-Pyrroline-5-carboxylate. L-Proline + Quinone <=> (S)-1-Pyrroline-5-carboxylate + Hydroquinone (R01253, EC 1.5.5.2). Catalysed by RHH-type transcriptional regulator, proline utilization regulon repressor / proline dehydrogenase / delta 1-pyrroline-5-carboxylate dehydrogenase: putA (AvCA_13950).
2. (S)-1-Pyrroline-5-carboxylate <=> L-Glutamate 5-semialdehyde. L-Glutamate 5-semialdehyde <=> (S)-1-Pyrroline-5-carboxylate + H2O (R03314). Non-enzymatic.
3. L-Glutamate 5-semialdehyde <=> L-Glutamate. L-Glutamate 5-semialdehyde + NADP+ + H2O <=> L-Glutamate + NADPH + H+ (R13148, EC 1.2.1.88). Catalysed by RHH-type transcriptional regulator, proline utilization regulon repressor / proline dehydrogenase / delta 1-pyrroline-5-carboxylate dehydrogenase: putA.

[UDP-GlcA/GalA biosynthesis, UDP-Glc => UDP-GlcA => UDP-GalA (module M00999, complete in this genome)]
1. UDP-glucose <=> UDP-glucuronate. UDP-glucose + H2O + 2 NAD+ <=> UDP-glucuronate + 2 NADH + 2 H+ (R00286, EC 1.1.1.22). Catalysed by UDPglucose 6-dehydrogenase: AvCA_12150, AvCA_27790, AvCA_29960.
2. UDP-glucuronate <=> UDP-D-galacturonate (R01385, EC 5.1.3.6). Catalysed by UDP-glucuronate 4-epimerase: AvCA_05410.

[Pentose phosphate pathway (Pentose phosphate cycle) (module M00004, partly present)]
1. beta-D-Glucose 6-phosphate <=> D-Glucono-1,5-lactone 6-phosphate. Reaction R02736 (zwf-4, zwf-3, zwf-2, zwf-1), as in step 1 of module M00008. Alternatively: beta-D-Glucose 6-phosphate + NAD+ <=> D-Glucono-1,5-lactone 6-phosphate + NADH + H+ (R10907, EC 1.1.1.363). Catalysed by glucose-6-phosphate 1-dehydrogenase: zwf-4, zwf-3, zwf-2, zwf-1.
2. D-Glucono-1,5-lactone 6-phosphate <=> 6-Phospho-D-gluconate. Reaction R02035 (pgl-1, pgl-2, ybhE), as in step 2 of module M00008.
3. 6-Phospho-D-gluconate <=> D-Ribulose 5-phosphate. Reaction R01528 or R10221. No gene is listed for this step.
4. D-Ribulose 5-phosphate <=> D-Xylulose 5-phosphate. Reaction R01529 (rpe), as in step 4 of module M00007.
5. From the product of step 3: D-Ribulose 5-phosphate <=> D-Ribose 5-phosphate. Reaction R01056 (rpiA-1, rpiA-2, rpiB), as in step 5 of module M00007.
6. D-Ribose 5-phosphate + D-Xylulose 5-phosphate <=> Sedoheptulose 7-phosphate + D-Glyceraldehyde 3-phosphate. Reaction R01641 (tktA-3, tktA-1, tktA-2), as in step 3 of module M00007.
7. Sedoheptulose 7-phosphate + D-Glyceraldehyde 3-phosphate <=> D-Erythrose 4-phosphate + D-Fructose 6-phosphate. Reaction R08575 (talB-1, talB-2, talB-3), as in step 2 of module M00007.
8. D-Erythrose 4-phosphate + D-Xylulose 5-phosphate <=> D-Fructose 6-phosphate + D-Glyceraldehyde 3-phosphate. Reaction R01067 (tktA-3, tktA-1, tktA-2), as in step 1 of module M00007.
9. D-Fructose 6-phosphate <=> alpha-D-Glucose 6-phosphate. Reaction R13199 (pgi, pgi2, pgi3), as in step 2 of module M00001.
10. alpha-D-Glucose 6-phosphate <=> beta-D-Glucose 6-phosphate (R02739, EC 5.1.3.15, 5.3.1.9). Catalysed by glucose-6-phosphate 1-epimerase: AvCA_48620; glucose-6-phosphate isomerase: pgi, pgi2, pgi3.

[Reductive citrate cycle (Arnon-Buchanan cycle) (module M00173, partly present)]
1. Acetyl-CoA <=> Pyruvate. Reaction R01196 or R10866. No gene is listed for this step.
2. Pyruvate <=> Phosphoenolpyruvate. ATP + Pyruvate + H2O <=> AMP + Phosphoenolpyruvate + Orthophosphate (R00199, EC 2.7.9.2). Catalysed by pyruvate, water dikinase: ppsA (AvCA_23280). Alternatively: Reaction R00206 (ppdK), as in step 2 of module M00169.
3. Phosphoenolpyruvate <=> Oxaloacetate. Orthophosphate + Oxaloacetate <=> H2O + Phosphoenolpyruvate + CO2 (R00345, EC 4.1.1.31). Catalysed by phosphoenolpyruvate carboxylase: ppc (AvCA_39300).
